One subsystem of BiGGr 562_59170, a genome-scale metabolic model of Escherichia coli (genome 562.59170): 14 reactions and 12 genes.
The model file names no subsystems; reactions are grouped by the subsystem or pathway that their identifiers have in BiGG, VMH, KEGG or MetaCyc, so a group may be only a fragment of its pathway.

- CO2 + H2O <=> hydron + hydrogencarbonate in the cytosol. HCO3 equilibration reaction, encoded by PCLCEADO_02067 or PCLCEADO_01865. Rhea 10748.
- cyanate + 3 hydron + hydrogencarbonate => 2 CO2 + ammonium in the cytosol. Cyanate aminohydrolase (EC 4.2.1.104), encoded by PCLCEADO_01864.
- H2O + 2 hydron + (-)-ureidoglycolate => CO2 + glyoxylate + 2 ammonium in the cytosol. Ureidoglycolate hydrolase (EC 3.5.1.116, 3.5.3.19), encoded by PCLCEADO_01707. Rhea 19809.
- ATP(4-) + CO2 + ammonium <=> ADP(3-) + carbamoyl phosphate(2-) + 2 hydron in the cytosol. Carbamate kinase (EC 2.7.2.2), encoded by PCLCEADO_01692.
- hydron + NADH(2-) + 2 nitric oxide => H2O + dinitrogen oxide + NAD(1-) in the cytosol. NADH:flavorubredoxin oxidoreductase (EC 1.7.1.14), encoded by PCLCEADO_03918 and PCLCEADO_03919. Rhea 29607.
- allantoate + H2O + 2 hydron => CO2 + ammonium + (S)-2-ureidoglycine zwitterion in the cytosol. Allantoate amidinohydrolase, encoded by PCLCEADO_01697. Rhea 27485.
- H2O + (S)-2-ureidoglycine zwitterion => ammonium + (-)-ureidoglycolate in the cytosol. ureidoglycine aminohydrolase, encoded by PCLCEADO_01698. Rhea 25241.
- 1-(5-hydroxy-2-oxo-2,3-dihydroimidazol-4-yl)urea + H2O => allantoate + hydron in the cytosol. allantoinase (EC 3.5.2.5), encoded by PCLCEADO_01701.
- NADPH(4-) + 2 nitric oxide + 2 dioxygen => hydron + NADP(3-) + 2 nitrate in the cytosol. nitric oxide dioxygenase (EC 1.14.12.17), encoded by PCLCEADO_04047. Rhea 19465.
- NADH(2-) + 2 nitric oxide + 2 dioxygen => hydron + NAD(1-) + 2 nitrate in the cytosol. nitric oxide dioxygenase (EC 1.14.12.17), encoded by PCLCEADO_04047. Rhea 19469.
- dopaminium(1+) + H2O + dioxygen => 3,4-dihydroxyphenylacetaldehyde + hydrogen peroxide + ammonium in the periplasm. 4-(2-Aminoethyl)-1,2-benzenediol:oxygen oxidoreductase(deaminating)(flavin-containing) (EC 1.4.3.21, 1.4.3.4, 1.4.9.2), encoded by PCLCEADO_00757. Rhea 27946.
- H2O + dioxygen + tyraminium => (4-hydroxyphenyl)acetaldehyde + hydrogen peroxide + ammonium in the periplasm. Tyramine:oxygen oxidoreductase(deaminating)(flavin-containing) (periplasm) (EC 1.4.3.21, 1.4.3.22, 1.4.3.4), encoded by PCLCEADO_00757. Rhea 30591.
- H2O + dioxygen + 2-phenylethanaminium => hydrogen peroxide + ammonium + phenylacetaldehyde in the periplasm. Phenethylamine oxidase (EC 1.4.3.21, 1.4.3.22, 1.4.3.4), encoded by PCLCEADO_00757. Rhea 25265.
- oxalurate + phosphate => carbamoyl phosphate(2-) + oxamate in the cytosol. oxamate transcarbamoylase (EC 2.1.3.5), no gene assigned. Rhea 22984.

Subsystem: Nitrogen metabolism